The Consensus Genome-Scale Metabolic Model of Yeast (hongzhonglu/digital_cell_course): Glycosylphosphatidylinositol (gpi)-anchor biosynthesis
Organism: Saccharomyces cerevisiae S288C
7 reactions and 9 genes.

- 6-(N-acetyl-alpha-D-glucosaminyl)-1-phosphatidyl-1D-myo-inositol + H2O <-> 6-(alpha-D-glucosaminyl)-1-phosphatidyl-1D-myo-inositol + acetate + H+ in the endoplasmic reticulum. GPI-anchor assembly, step 2 (EC 3.5.1.89), encoded by GPI12. PMID 10085243. alternative MetaNetX ID MNXR95258 (PR #220) | KEGG ID curated (PR #220)
- 6-(alpha-D-glucosaminyl)-1-phosphatidyl-1D-myo-inositol + palmitoyl-CoA <-> 6-(alpha-D-glucosaminyl)-O-acyl-1-phosphatidyl-1D-myo-inositol + CoA in the endoplasmic reticulum. acylation of GPI inositol at 2 position, GPI-anchor assembly, step 3 (EC 2.3.-.-), encoded by GWT1. PMID 12714589.
- 6-(alpha-D-glucosaminyl)-O-acyl-1-phosphatidyl-1D-myo-inositol + dolichyl D-mannosyl phosphate <-> 6-O-[alpha-D-mannosyl-(1->4)-alpha-D-glucosaminyl]-O-acyl-1-phosphatidyl-1D-myo-inositol + dolichyl phosphate in the endoplasmic reticulum. GPI-anchor assembly, step 5 (EC 2.4.1.-), encoded by PBN1 and GPI14. PMID 11102867.
- 6-O-[alpha-D-mannosyl-(1->4)-alpha-D-glucosaminyl]-O-acyl-1-phosphatidyl-1D-myo-inositol + phosphatidylethanolamine backbone <-> 6-O-{2-O-[(2-aminoethyl)phosphoryl]-alpha-D-mannosyl-(1->4)-alpha-D-glucosaminyl}-O-acyl-1-phosphatidyl-1D-myo-inositol in the endoplasmic reticulum. GPI-anchor assembly, step 6 (EC 2.-.-.-), encoded by MCD4. PMID 11102867.
- dolichyl D-mannosyl phosphate + G00149 <-> dolichyl phosphate + H+ + G00140 in the endoplasmic reticulum. GPI mannosyltransferase 4 (EC 2.4.1.-) (GPI mannosyltransferase IV) (GPI-MT-IV), encoded by SMP3. added after new annotation (PR #142)
- 6-O-{alpha-D-mannosyl-(1->6)-2-O-[(2-aminoethyl)phosphoryl]-alpha-D-mannosyl-(1->4)-alpha-D-glucosaminyl}-O-acyl-1-phosphatidyl-1D-myo-inositol + dolichyl D-mannosyl phosphate <-> 6-O-{alpha-D-mannosyl-(1->2)-alpha-D-mannosyl-(1->6)-2-O-[(2-aminoethyl)phosphoryl]-alpha-D-mannosyl-(1->4)-alpha-D-glucosaminyl}-O-acyl-1-phosphatidyl-1D-myo-inositol in the endoplasmic reticulum. GPI-anchor assembly, step 8 (EC 2.4.1.-), encoded by GPI10. PMID 11102867.
- 6-O-{alpha-D-mannosyl-(1->2)-alpha-D-mannosyl-(1->6)-2-O-[(2-aminoethyl)phosphoryl]-alpha-D-mannosyl-(1->4)-alpha-D-glucosaminyl}-O-acyl-1-phosphatidyl-1D-myo-inositol + phosphatidylethanolamine backbone <-> 6-[6-(2-aminoethylphosphoryl)-alpha-mannosyl-(1->6)-2-(2-aminoethylphosphoryl)-alpha-mannosyl-(1->6)-alpha-2-(2-aminoethylphosphoryl)mannosyl-(1->4)-alpha-glucosaminyl]-O-acyl-1-phosphatidyl-1D-myo-inositol + diglyceride backbone in the endoplasmic reticulum. GPI-anchor assembly, step 9 (EC 2.-.-.-), encoded by GPI11 or GPI13. PMID 10793139.

Genes: GWT1, GPI12, PBN1, GPI14, MCD4, GPI10, GPI11, GPI13, SMP3